A KEGG organism pathway
Organism: Lysinibacillus sp. YS11 (Prokaryotes > Bacteria > Bacilli > Lysinibacillus)
Genes are placed on KEGG's reference pathway by orthology. The organism may not use every step.

## Reaction sequence 1
Step 1: Phosphoenolpyruvate + D-Erythrose 4-phosphate => 2-Dehydro-3-deoxy-D-arabino-heptonate 7-phosphate. Phosphoenolpyruvate + D-Erythrose 4-phosphate + H2O <=> 2-Dehydro-3-deoxy-D-arabino-heptonate 7-phosphate + Orthophosphate (R01826, EC 2.5.1.54). Catalysed by 3-deoxy-7-phosphoheptulonate synthase / chorismate mutase: LBYS11_17220.
Step 2: 2-Dehydro-3-deoxy-D-arabino-heptonate 7-phosphate => 3-Dehydroquinate. 2-Dehydro-3-deoxy-D-arabino-heptonate 7-phosphate <=> 3-Dehydroquinate + Orthophosphate (R03083, EC 4.2.3.4). Catalysed by 3-dehydroquinate synthase: LBYS11_06905.
Step 3: 3-Dehydroquinate <=> 3-Dehydroshikimate. 3-Dehydroquinate <=> 3-Dehydroshikimate + H2O (R03084, EC 4.2.1.10). Catalysed by 3-dehydroquinate dehydratase II: aroQ (LBYS11_14300).
Step 4: 3-Dehydroshikimate <=> Shikimate. Shikimate + NADP+ <=> 3-Dehydroshikimate + NADPH + H+ (R02413, EC 1.1.1.25). Catalysed by shikimate dehydrogenase: aroE (LBYS11_15255).
Step 5: Shikimate => Shikimate 3-phosphate. ATP + Shikimate <=> ADP + Shikimate 3-phosphate (R02412, EC 2.7.1.71). Catalysed by shikimate kinase: LBYS11_14455.
Step 6: Shikimate 3-phosphate <=> 5-O-(1-Carboxyvinyl)-3-phosphoshikimate. Phosphoenolpyruvate + Shikimate 3-phosphate <=> Orthophosphate + 5-O-(1-Carboxyvinyl)-3-phosphoshikimate (R03460, EC 2.5.1.19). Catalysed by 3-phosphoshikimate 1-carboxyvinyltransferase: aroA (LBYS11_06925).
Step 7: 5-O-(1-Carboxyvinyl)-3-phosphoshikimate => Chorismate. 5-O-(1-Carboxyvinyl)-3-phosphoshikimate <=> Chorismate + Orthophosphate (R01714, EC 4.2.3.5). Catalysed by chorismate synthase: LBYS11_06900.

## Reaction sequence 2
Step 1: Chorismate => Anthranilate. Chorismate + Ammonia <=> Anthranilate + Pyruvate + H2O (R00985, EC 4.1.3.27). Catalysed by anthranilate synthase component I: LBYS11_15585, LBYS11_14555; anthranilate synthase component II: LBYS11_14550. Alternatively: Chorismate + L-Glutamine <=> Anthranilate + Pyruvate + L-Glutamate (R00986, EC 4.1.3.27). Catalysed by anthranilate synthase component I: LBYS11_15585, LBYS11_14555; anthranilate synthase component II: LBYS11_14550.
Step 2: Anthranilate <=> N-(5-Phospho-D-ribosyl)anthranilate. N-(5-Phospho-D-ribosyl)anthranilate + Diphosphate <=> Anthranilate + 5-Phospho-alpha-D-ribose 1-diphosphate (R01073, EC 2.4.2.18). Catalysed by anthranilate phosphoribosyltransferase: trpD (LBYS11_15580).
Step 3: N-(5-Phospho-D-ribosyl)anthranilate <=> 1-(2-Carboxyphenylamino)-1-deoxy-D-ribulose 5-phosphate (R03509, EC 5.3.1.24). Catalysed by phosphoribosylanthranilate isomerase: LBYS11_15570.
Step 4: 1-(2-Carboxyphenylamino)-1-deoxy-D-ribulose 5-phosphate <=> Indoleglycerol phosphate. 1-(2-Carboxyphenylamino)-1-deoxy-D-ribulose 5-phosphate <=> Indoleglycerol phosphate + CO2 + H2O (R03508, EC 4.1.1.48). Catalysed by indole-3-glycerol phosphate synthase: LBYS11_15575.
Step 5: Indoleglycerol phosphate <=> L-Tryptophan. L-Serine + Indoleglycerol phosphate <=> L-Tryptophan + D-Glyceraldehyde 3-phosphate + H2O (R02722, EC 4.2.1.20). Catalysed by tryptophan synthase alpha chain: LBYS11_15560; tryptophan synthase beta chain: trpB (LBYS11_15565), trpB (LBYS11_02460).

## Reaction sequence 3
Step 1: Chorismate <=> Prephenate (R01715, EC 5.4.99.5). Catalysed by chorismate mutase: aroH (LBYS11_06910); chorismate mutase: LBYS11_15670; 3-deoxy-7-phosphoheptulonate synthase / chorismate mutase: LBYS11_17220.
Step 2: Prephenate => Phenylpyruvate. Prephenate <=> Phenylpyruvate + H2O + CO2 (R01373, EC 4.2.1.51). Catalysed by prephenate dehydratase: LBYS11_15665.
Step 3: Phenylpyruvate <=> L-Phenylalanine. L-Phenylalanine + 2-Oxoglutarate <=> Phenylpyruvate + L-Glutamate (R00694, EC 2.6.1.1, 2.6.1.9). Catalysed by aspartate aminotransferase: LBYS11_07375; histidinol-phosphate aminotransferase: LBYS11_06915.

## Reaction sequence 4
Step 1: Chorismate <=> Prephenate. Reaction R01715 (aroH, LBYS11_15670, LBYS11_17220), as in step 1 of reaction sequence 3.
Step 2: Prephenate <=> 3-(4-Hydroxyphenyl)pyruvate. Prephenate + NAD+ <=> 3-(4-Hydroxyphenyl)pyruvate + CO2 + NADH + H+ (R01728, EC 1.3.1.12). Catalysed by prephenate dehydrogenase: LBYS11_06920.
Step 3: 3-(4-Hydroxyphenyl)pyruvate <=> L-Tyrosine. L-Tyrosine + 2-Oxoglutarate <=> 3-(4-Hydroxyphenyl)pyruvate + L-Glutamate (R00734, EC 2.6.1.1, 2.6.1.9). Catalysed by aspartate aminotransferase: LBYS11_07375; histidinol-phosphate aminotransferase: LBYS11_06915.

## Further reactions
  L-Arogenate => L-Phenylalanine. L-Arogenate <=> L-Phenylalanine + H2O + CO2 (R00691, EC 4.2.1.51). Catalysed by prephenate dehydratase: LBYS11_15665.
  Indoleglycerol phosphate <=> Indole. Indoleglycerol phosphate <=> Indole + D-Glyceraldehyde 3-phosphate (R02340, EC 4.2.1.20). Catalysed by tryptophan synthase alpha chain: LBYS11_15560; tryptophan synthase beta chain: trpB.
  Indole => L-Tryptophan. L-Serine + Indole <=> L-Tryptophan + H2O (R00674, EC 4.2.1.20). Catalysed by tryptophan synthase alpha chain: LBYS11_15560; tryptophan synthase beta chain: trpB.

This pathway is Phenylalanine, tyrosine and tryptophan biosynthesis - Lysinibacillus sp. YS11.
KEGG pathway lys00400
Class: Metabolism > Amino acid metabolism

## Modules complete in this genome
  Shikimate pathway, phosphoenolpyruvate + erythrose-4P => chorismate (M00022)
  Tryptophan biosynthesis, chorismate => tryptophan (M00023)
